Fatty Acid Metabolism in Actinomyces turicensis ACS 279 V Col4
Subsystem of EMBL GEMs Actinomyces turicensis ACS 279 V Col4, a genome-scale metabolic model of Actinomyces turicensis ACS 279 V Col4. It holds 7 reactions.
The model file names no subsystems; reactions are grouped by the subsystem or pathway that their identifiers have in BiGG, VMH, KEGG or MetaCyc, so a group may be only a fragment of its pathway.

1. FAO10
   ATP + 9 CoA + 7 FAD + 8 H2O + 8 NAD+ + Octadecenoate (n-C18:1) -> 9 Acetyl-CoA + AMP + 7 FADH2 + 8 H+ + 8 NADH + Diphosphate  (cytosol)

2. FAO11
   ATP + 8 CoA + 6 FAD + 7 H2O + Hexadecenoate (n-C16:1) + 7 NAD+ -> 8 Acetyl-CoA + AMP + 6 FADH2 + 7 H+ + 7 NADH + Diphosphate  (cytosol)

3. Fatty acid synthase  n C100 (FAS100), EC 2.3.1.85
   3 H+ + Malonyl-CoA + 2 NADPH + Octanoate (n-C8:0) -> CO2 + CoA + Decanoate (n-C10:0) + H2O + 2 NADP+  (cytosol)

4. Fatty acid synthase  n C120 (FAS120), EC 2.3.1.85
   Decanoate (n-C10:0) + 3 H+ + Malonyl-CoA + 2 NADPH -> CO2 + CoA + Dodecanoate (n-C12:0) + H2O + 2 NADP+  (cytosol)

5. Fatty acid synthase  n C140 (FAS140), EC 2.3.1.85
   Dodecanoate (n-C12:0) + 3 H+ + Malonyl-CoA + 2 NADPH -> CO2 + CoA + H2O + 2 NADP+ + Tetradecanoate (n-C14:0)  (cytosol)

6. Fatty acid oxidation (tetradecanoate) (FAO1)
   ATP + 7 CoA + 6 FAD + 6 H2O + 6 NAD+ + Tetradecanoate (n-C14:0) -> 7 Acetyl-CoA + AMP + 6 FADH2 + 6 H+ + 6 NADH + Diphosphate  (cytosol)

7. PLCD
   H2O + Phosphatidyl 1D myo inositol -> 1,2-Diacyl-sn-glycerol (dihexadecanoyl, n-C16:0) + H+ + 1D-myo-Inositol 1-phosphate  (cytosol)